Lysine biosynthesis in Gardnerella vaginalis
Subsystem of 2702.472 (emmamglass/bacterialvaginosis_interactions), a genome-scale metabolic model of Gardnerella vaginalis. It holds 4 reactions and 7 genes.
The model file names no subsystems; reactions are grouped by the subsystem or pathway that their identifiers have in BiGG, VMH, KEGG or MetaCyc, so a group may be only a fragment of its pathway.
Gene identifiers with a prefix, such as ppy:PPE_03297, appear to be sequence matches in KEGG and can belong to other species.

1. Acetyl-L,L-diaminopimelate aminotransferase (rxn03086_c), EC 2.6.1.-
   N-acetyl-LL-2,6-diaminopimelate + 2-Oxoglutarate <=> L-2-Acetamido-6-oxopimelate + L-Glutamate  (cytosol)
   Genes: ppy:PPE_03297

2. Udp-N-Acetylmuramoyl-L-Alanyl-D-Glutamate:(L)-Meso-2,6-Diaminoheptanedioate Gamma-Ligase (Adp-Forming) (rxn02011_c), EC 6.3.2.13
   meso-2,6-Diaminopimelate + UDP-N-acetylmuramoyl-L-alanyl-D-glutamate + ATP => UDP-N-acetylmuramoyl-L-alanyl-D-gamma-glutamyl-meso-2-6-diaminopimelate + ADP + Phosphate + H+  (cytosol)
   Genes: mthm:FZP57_05255 or pacd:EGX94_09825 or blo:BL1356

3. UDP-N-acetylmuramoyl-L-alanyl-D-glutamyl-meso-2,6-diaminopimeloyl-D-alanyl-D-alanine synthetase (rxn13914_c), EC 6.3.2.10, 6.3.2.15
   ATP + Ala-Ala + UDP-N-acetylmuramoyl-L-alanyl-D-gamma-glutamyl-meso-2-6-diaminopimelate <=> ADP + Phosphate + H+ + UDP-N-acetylmuramoyl-L-alanyl-D-glutamyl-6-carboxy-L-lysyl-D-alanyl- D-alanine  (cytosol)
   Genes: gva:HMPREF0424_1105 or slac:SKTS_14590

4. N-Succinyl-LL-2,6-diaminoheptanedioate amidohydrolase (rxn01973_c), EC 3.5.1.18
   N-Succinyl-L-2,6-diaminopimelate + H2O <=> Succinate + LL-2,6-Diaminopimelate  (cytosol)
   Genes: stv:V470_09210

Genes: ppy:PPE_03297, mthm:FZP57_05255, pacd:EGX94_09825, blo:BL1356, gva:HMPREF0424_1105, slac:SKTS_14590, stv:V470_09210